243273.25 (emmamglass/PATHGENN): Glycolysis / Gluconeogenesis
Organism: Mycoplasmoides genitalium G37
18 reactions and 15 genes.
The model file names no subsystems; reactions are grouped by the subsystem or pathway that their identifiers have in BiGG, VMH, KEGG or MetaCyc, so a group may be only a fragment of its pathway.
The model names genes by KEGG entries, such as mge:MG_271. These are probably homologs, not this organism's own genes.

reaction | equation | compartment | EC | gene rule | PMID
Enzyme N6-(Dihydrolipoyl)Lysine:Nad+ Oxidoreductase; Dihydrolipoyl Dehydrogenase | Dihydrolipoamide-E + NAD ⇌ Enzyme N6-(lipoyl)lysine + NADH + H+ | cytosol | 1.8.1.4 | mge:MG_271 | -
(S)-Lactate:NAD+ oxidoreductase | L-Lactate + NAD ⇌ NADH + Pyruvate + H+ | cytosol | 1.1.1.27 | mge:MG_460 | -
pyruvate dehydrogenase E1 component alpha subunit | Pyruvate + TPP + H+ → CO2 + 2-Hydroxyethyl-ThPP | cytosol | 1.2.4.1, 2.2.1.6, 4.1.1.1 | mge:MG_273 or mge:MG_274 | -
2-(alpha-Hydroxyethyl)thiamine diphosphate:lipoamide | Lipoamide + 2-Hydroxyethyl-ThPP ⇌ TPP + S-Acetyldihydrolipoamide | cytosol | 1.2.4.1 | mge:MG_273 or mge:MG_274 | -
rxn00544 | TPP + Acetaldehyde → 2-Hydroxyethyl-ThPP | cytosol | 4.1.1.1 | - | -
DIHYDLIPACETRANS-RXN | Acetyl-CoA + Dihydrolipoamide ⇌ CoA + S-Acetyldihydrolipoamide | cytosol | 2.3.1.12 | mge:MG_272 | -
ATP:pyruvate 2-O-phosphotransferase | ADP + Phosphoenolpyruvate + H+ ⇌ ATP + Pyruvate | cytosol | 2.7.1.40 | mge:MG_216 | -
3-PGK | 3-Phosphoglycerate + ATP ⇌ ADP + 1,3-Bisphospho-D-glycerate | cytosol | 2.7.2.3 | mge:MG_300 | -
3-phosphoglyceraldehyde dehydrogenase | NAD + Glyceraldehyde3-phosphate + Phosphate ⇌ NADH + 1,3-Bisphospho-D-glycerate + H+ | cytosol | 1.2.1.12, 1.2.1.59 | mge:MG_301 | -
2-Phospho-D-glycerate 2,3-phosphomutase | 3-Phosphoglycerate ⇌ 2-Phospho-D-glycerate | cytosol | 5.4.2.1, 5.4.2.11, 5.4.2.12 | mge:MG_430 | -
14-3-2-protein | 2-Phospho-D-glycerate ⇌ Phosphoenolpyruvate + H2O | cytosol | 4.2.1.11 | mge:MG_407 | -
Glucose-6-Phosphate Isomerase | D-glucose-6-phosphate ⇌ beta-D-Glucose 6-phosphate | cytosol | 5.1.3.15, 5.3.1.9 | mgu:CM5_00620 | -
Glucose-6-Phosphate Isomerase | beta-D-Glucose 6-phosphate ⇌ D-fructose-6-phosphate | cytosol | 5.3.1.9 | mgu:CM5_00620 | -
Protein-N(pai)-phosphohistidine:sugar N(pai)-phosphotransferase | ALPHA-D-GLUCOSE + Protein N-pros-phosphohistidine ⇌ Protein histidine + 6-O-phosphonato-alpha-D-glucopyranose | cytosol | 2.7.1.69 | mge:MG_069 | -
RXN-6182 | 6-O-phosphonato-alpha-D-glucopyranose ⇌ 6-O-phosphonato-beta-D-fructofuranose | cytosol | 5.3.1.9 | mgu:CM5_00620 | -
6-phosphofructokinase | ATP + 6-O-phosphonato-beta-D-fructofuranose ⇌ ADP + H+ + 1,6-di-O-phosphonato-beta-D-fructofuranose | cytosol | 2.7.1.11 | mge:MG_215 | -
1,6-Diphosphofructose aldolase | 1,6-di-O-phosphonato-beta-D-fructofuranose ⇌ Glycerone-phosphate + Glyceraldehyde3-phosphate | cytosol | 4.1.2.13 | mge:MG_023 | -
Triosephosphate Isomerase | Glyceraldehyde3-phosphate ⇌ Glycerone-phosphate | cytosol | 5.3.1.1 | mge:MG_431 | -

Genes: mge:MG_301, mge:MG_273, mge:MG_274, mge:MG_271, mge:MG_460, mge:MG_300, mge:MG_023, mge:MG_430, mge:MG_431, mgu:CM5_00620, mge:MG_215, mge:MG_069, mge:MG_272, mge:MG_407, mge:MG_216